Pathway: 2-Oxocarboxylic acid metabolism - Allostella vacuolata
KEGG pathway svc01210
Organism: Allostella vacuolata (Prokaryotes > Bacteria > Alphaproteobacteria > Allostella)
Derived from the reference map by orthology, which does not show that the pathway is active here.
Class: Pathway map

2-Oxocarboxylic acids, also called 2-oxo acids and alpha-keto acids, are the most elementary set of metabolites that includes pyruvate (2-oxopropanoate), 2-oxobutanoate, oxaloacetate (2-oxosuccinate) and 2-oxoglutarate. This diagram illustrates the architecture of chain extension and modification reaction modules for 2-oxocarboxylic acids. The chain extension module RM001 is a tricarboxylic pathway where acetyl-CoA derived carbon is used to extend the chain length by one. The chain modification modules RM002 (including RM032) and RM033, together with a reductive amination step (RC00006 or RC00036), generate basic and branched-chain amino acids, respectively. The modification module RM030 is used in the biosynthesis of glucosinolates, a class of plant secondary metabolites, for conversion to oxime followed by addition of thio-glucose moiety. Furthermore, the chain extension from 2-oxoadipate to 2-oxosuberate is followed by coenzyme B biosynthesis in methonogenic archaea.

## Valine/isoleucine biosynthesis, pyruvate => valine / 2-oxobutanoate => isoleucine (module M00019, complete in this genome)
1) Pyruvate => (S)-2-Acetolactate. (S)-2-Acetolactate + CO2 <=> 2 Pyruvate (R00226, EC 2.2.1.6). Catalysed by acetolactate synthase I/II/III large subunit: STVA_01780, ilvB_1 (STVA_03960), STVA_06800, STVA_07740, STVA_08210, STVA_19510, STVA_24690, STVA_36370, ilvB_2 (STVA_49650), STVA_50920, STVA_54960; acetolactate synthase I/III small subunit: ilvH (STVA_24700).
2) (S)-2-Acetolactate <=> 3-Hydroxy-3-methyl-2-oxobutanoic acid (R05071, EC 1.1.1.86). Catalysed by ketol-acid reductoisomerase: ilvC (STVA_24710).
3) 3-Hydroxy-3-methyl-2-oxobutanoic acid => (R)-2,3-Dihydroxy-3-methylbutanoate. (R)-2,3-Dihydroxy-3-methylbutanoate + NADP+ <=> 3-Hydroxy-3-methyl-2-oxobutanoic acid + NADPH + H+ (R04440, EC 1.1.1.86). Catalysed by ketol-acid reductoisomerase: ilvC.
  Alternative to steps 2-3: (S)-2-Acetolactate => (R)-2,3-Dihydroxy-3-methylbutanoate. (R)-2,3-Dihydroxy-3-methylbutanoate + NADP+ <=> (S)-2-Acetolactate + NADPH + H+ (R04439, EC 1.1.1.86). Catalysed by ketol-acid reductoisomerase: ilvC.
4) (R)-2,3-Dihydroxy-3-methylbutanoate => 3-Methyl-2-oxobutanoic acid. (R)-2,3-Dihydroxy-3-methylbutanoate <=> 3-Methyl-2-oxobutanoic acid + H2O (R04441, EC 4.2.1.9). Catalysed by dihydroxy-acid dehydratase: ilvD1 (STVA_32780), ilvD_2 (STVA_49880).
5) 3-Methyl-2-oxobutanoic acid <=> L-Valine. L-Valine + 2-Oxoglutarate <=> 3-Methyl-2-oxobutanoic acid + L-Glutamate (R01214, EC 2.6.1.42). Catalysed by branched-chain amino acid aminotransferase: ilvE (STVA_05670), STVA_11520, STVA_11930, STVA_18960, STVA_32220, ilvE2 (STVA_33820), STVA_37440, STVA_46020, ilvE1 (STVA_48510).
6) New starting compound: 2-Oxobutanoate => (S)-2-Aceto-2-hydroxybutanoate. Pyruvate + 2-Oxobutanoate <=> (S)-2-Aceto-2-hydroxybutanoate + CO2 (R08648, EC 2.2.1.6). Catalysed by acetolactate synthase I/II/III large subunit: STVA_01780, ilvB_1, STVA_06800, STVA_07740, STVA_08210, STVA_19510, STVA_24690, STVA_36370, ilvB_2, STVA_50920, STVA_54960; acetolactate synthase I/III small subunit: ilvH.
7) (S)-2-Aceto-2-hydroxybutanoate <=> (R)-3-Hydroxy-3-methyl-2-oxopentanoate (R05069, EC 1.1.1.86). Catalysed by ketol-acid reductoisomerase: ilvC.
8) (R)-3-Hydroxy-3-methyl-2-oxopentanoate => (R)-2,3-Dihydroxy-3-methylpentanoate. (R)-2,3-Dihydroxy-3-methylpentanoate + NADP+ <=> (R)-3-Hydroxy-3-methyl-2-oxopentanoate + NADPH + H+ (R05068, EC 1.1.1.86). Catalysed by ketol-acid reductoisomerase: ilvC.
9) (R)-2,3-Dihydroxy-3-methylpentanoate => (S)-3-Methyl-2-oxopentanoic acid. (R)-2,3-Dihydroxy-3-methylpentanoate <=> (S)-3-Methyl-2-oxopentanoic acid + H2O (R05070, EC 4.2.1.9). Catalysed by dihydroxy-acid dehydratase: ilvD1, ilvD_2.
10) (S)-3-Methyl-2-oxopentanoic acid <=> L-Isoleucine. L-Isoleucine + 2-Oxoglutarate <=> (S)-3-Methyl-2-oxopentanoic acid + L-Glutamate (R02199, EC 2.6.1.42). Catalysed by branched-chain amino acid aminotransferase: ilvE, STVA_11520, STVA_11930, STVA_18960, STVA_32220, ilvE2, STVA_37440, STVA_46020, ilvE1.

## Citrate cycle, first carbon oxidation, oxaloacetate => 2-oxoglutarate (module M00010, complete in this genome)
1) Oxaloacetate + Acetyl-CoA => Citrate. Citrate + CoA <=> Acetyl-CoA + H2O + Oxaloacetate (R00351, EC 2.3.3.1, 2.3.3.5). Catalysed by citrate synthase: gltA (STVA_29000), STVA_35680, STVA_41240; 2-methylcitrate synthase: STVA_15310.
2) Citrate => Isocitrate. Citrate <=> cis-Aconitate + H2O (R01325, EC 4.2.1.3). Catalysed by aconitate hydratase: STVA_00470. Then: Isocitrate <=> cis-Aconitate + H2O (R01900, EC 4.2.1.3). Catalysed by aconitate hydratase: STVA_00470. Alternatively: Citrate <=> Isocitrate (R01324, EC 4.2.1.3). Catalysed by aconitate hydratase: STVA_00470.
3) Isocitrate => 2-Oxoglutarate. Isocitrate + NADP+ <=> Oxalosuccinate + NADPH + H+ (R01899, EC 1.1.1.42). Catalysed by isocitrate dehydrogenase: STVA_31850. Then: Oxalosuccinate <=> 2-Oxoglutarate + CO2 (R00268, EC 1.1.1.42). Catalysed by isocitrate dehydrogenase: STVA_31850. Alternatively: Isocitrate + NADP+ <=> 2-Oxoglutarate + CO2 + NADPH + H+ (R00267, EC 1.1.1.42). Catalysed by isocitrate dehydrogenase: STVA_31850.

## Ornithine biosynthesis, glutamate => ornithine (module M00028, complete in this genome)
1) L-Glutamate => N-Acetyl-L-glutamate. Acetyl-CoA + L-Glutamate <=> CoA + N-Acetyl-L-glutamate (R00259, EC 2.3.1.1). Catalysed by glutamate N-acetyltransferase / amino-acid N-acetyltransferase: argJ (STVA_51070).
2) N-Acetyl-L-glutamate => N-Acetyl-L-glutamate 5-phosphate. ATP + N-Acetyl-L-glutamate <=> ADP + N-Acetyl-L-glutamate 5-phosphate (R02649, EC 2.7.2.8). Catalysed by acetylglutamate kinase: argB (STVA_47470).
3) N-Acetyl-L-glutamate 5-phosphate => N-Acetyl-L-glutamate 5-semialdehyde. N-Acetyl-L-glutamate 5-semialdehyde + Orthophosphate + NADP+ <=> N-Acetyl-L-glutamate 5-phosphate + NADPH + H+ (R03443, EC 1.2.1.38). Catalysed by N-acetyl-gamma-glutamyl-phosphate reductase: argC (STVA_27540).
4) N-Acetyl-L-glutamate 5-semialdehyde => N-Acetylornithine. N-Acetylornithine + 2-Oxoglutarate <=> N-Acetyl-L-glutamate 5-semialdehyde + L-Glutamate (R02283, EC 2.6.1.11). Catalysed by acetylornithine/N-succinyldiaminopimelate aminotransferase: argD (STVA_02980).
5) N-Acetylornithine => L-Ornithine. N-Acetylornithine + H2O <=> Acetate + L-Ornithine (R00669, EC 3.5.1.16). Catalysed by acetylornithine deacetylase: STVA_03010, STVA_09300, STVA_21720, STVA_30370, STVA_30380. Alternatively: N-Acetylornithine + L-Glutamate <=> L-Ornithine + N-Acetyl-L-glutamate (R02282, EC 2.3.1.35). Catalysed by glutamate N-acetyltransferase / amino-acid N-acetyltransferase: argJ.

## Leucine biosynthesis, 2-oxoisovalerate => 2-oxoisocaproate (module M00432, complete in this genome)
1) 3-Methyl-2-oxobutanoic acid + Acetyl-CoA => alpha-Isopropylmalate. alpha-Isopropylmalate + CoA <=> Acetyl-CoA + 3-Methyl-2-oxobutanoic acid + H2O (R01213, EC 2.3.3.13). Catalysed by 2-isopropylmalate synthase: leuA (STVA_04150), STVA_13100.
2) alpha-Isopropylmalate => (2R,3S)-3-Isopropylmalate. alpha-Isopropylmalate <=> 2-Isopropylmaleate + H2O (R03968, EC 4.2.1.33). Catalysed by 3-isopropylmalate/(R)-2-methylmalate dehydratase large subunit: leuC_1 (STVA_01890), leuC_2 (STVA_12510), leuC_3 (STVA_20860), leuC_4 (STVA_27140), leuC_5 (STVA_40830); 3-isopropylmalate/(R)-2-methylmalate dehydratase small subunit: leuD_1 (STVA_01900), leuD_2 (STVA_12480), leuD_3 (STVA_20850), leuD_4 (STVA_27130), leuD_5 (STVA_40820). Then: (2R,3S)-3-Isopropylmalate <=> 2-Isopropylmaleate + H2O (R04001, EC 4.2.1.33). Catalysed by 3-isopropylmalate/(R)-2-methylmalate dehydratase large subunit: leuC_1, leuC_2, leuC_3, leuC_4, leuC_5; 3-isopropylmalate/(R)-2-methylmalate dehydratase small subunit: leuD_1, leuD_2, leuD_3, leuD_4, leuD_5.
3) (2R,3S)-3-Isopropylmalate => 4-Methyl-2-oxopentanoate. (2R,3S)-3-Isopropylmalate + NAD+ <=> (2S)-2-Isopropyl-3-oxosuccinate + NADH + H+ (R04426, EC 1.1.1.85). Catalysed by 3-isopropylmalate dehydrogenase: leuB_1 (STVA_01910), STVA_05460, leuB_2 (STVA_20840), leuB_3 (STVA_27120). Then: 4-Methyl-2-oxopentanoate + CO2 <=> (2S)-2-Isopropyl-3-oxosuccinate (R01652). Non-enzymatic.

## Isoleucine biosynthesis, pyruvate => 2-oxobutanoate (module M00535, partly present)
1) Pyruvate => (R)-2-Methylmalate. Reaction R07399. No gene is listed for this step.
2) (R)-2-Methylmalate => 2-Methylmaleate. (R)-2-Methylmalate <=> 2-Methylmaleate + H2O (R03896, EC 4.2.1.35). Catalysed by 3-isopropylmalate/(R)-2-methylmalate dehydratase large subunit: leuC_1, leuC_2, leuC_3, leuC_4, leuC_5; 3-isopropylmalate/(R)-2-methylmalate dehydratase small subunit: leuD_1, leuD_2, leuD_3, leuD_4, leuD_5.
3) 2-Methylmaleate => D-erythro-3-Methylmalate. 2-Methylmaleate + H2O <=> D-erythro-3-Methylmalate (R03898, EC 4.2.1.35). Catalysed by 3-isopropylmalate/(R)-2-methylmalate dehydratase large subunit: leuC_1, leuC_2, leuC_3, leuC_4, leuC_5; 3-isopropylmalate/(R)-2-methylmalate dehydratase small subunit: leuD_1, leuD_2, leuD_3, leuD_4, leuD_5.
4) D-erythro-3-Methylmalate => 2-Oxobutanoate. 2-Oxobutanoate + CO2 + NADH + H+ <=> D-erythro-3-Methylmalate + NAD+ (R00994, EC 1.1.1.85). Catalysed by 3-isopropylmalate dehydrogenase: leuB_1, STVA_05460, leuB_2, leuB_3.

## Further reactions
  L-Aspartate => 4-Phospho-L-aspartate. ATP + L-Aspartate <=> ADP + 4-Phospho-L-aspartate (R00480, EC 2.7.2.4). Catalysed by aspartate kinase: STVA_09800.
  4-Phospho-L-aspartate => L-Aspartate 4-semialdehyde. L-Aspartate 4-semialdehyde + Orthophosphate + NADP+ <=> 4-Phospho-L-aspartate + NADPH + H+ (R02291, EC 1.2.1.11). Catalysed by aspartate-semialdehyde dehydrogenase: asd_1 (STVA_43150), asd_2 (STVA_50240).
  Links 2-Oxoglutarate + L-Phenylalanine and L-Glutamate + Phenylpyruvate. L-Phenylalanine + 2-Oxoglutarate <=> Phenylpyruvate + L-Glutamate (R00694, EC 2.6.1.1). Catalysed by aspartate aminotransferase: STVA_03610, STVA_30000, aatA (STVA_45820).
  Links 2-Oxoglutarate + L-Tyrosine and L-Glutamate + 3-(4-Hydroxyphenyl)pyruvate. L-Tyrosine + 2-Oxoglutarate <=> 3-(4-Hydroxyphenyl)pyruvate + L-Glutamate (R00734, EC 2.6.1.1). Catalysed by aspartate aminotransferase: STVA_03610, STVA_30000, aatA.
  2-Oxoglutarate => Succinyl-CoA. 2 Reduced ferredoxin + Succinyl-CoA + CO2 + 2 H+ <=> 2 Oxidized ferredoxin + 2-Oxoglutarate + CoA (R01197, EC 1.2.7.11, 1.2.7.3). Catalysed by 2-oxoglutarate/2-oxoacid ferredoxin oxidoreductase subunit alpha: STVA_49770; 2-oxoglutarate/2-oxoacid ferredoxin oxidoreductase subunit beta: STVA_49760.
  2-Oxoglutarate => Succinyl-CoA. 2-Oxoglutarate + CoA + NAD+ <=> Succinyl-CoA + CO2 + NADH + H+ (R08549, EC 1.2.1.105). Catalysed by 2-oxoglutarate dehydrogenase E1 component: sucA (STVA_48020); dihydrolipoyl dehydrogenase: STVA_29260, STVA_35040, STVA_48000; 2-oxoglutarate dehydrogenase E2 component (dihydrolipoamide succinyltransferase): sucB (STVA_48010).
  2-Oxoadipate => Glutaryl-CoA. 2-Oxoadipate + CoA + NAD+ <=> Glutaryl-CoA + CO2 + NADH + H+ (R01933, EC 1.2.1.-). Catalysed by dihydrolipoyl dehydrogenase: STVA_29260, STVA_35040, STVA_48000; 2-oxoglutarate dehydrogenase E2 component (dihydrolipoamide succinyltransferase): sucB.
  Pyruvate => Acetyl-CoA. Pyruvate + CoA + NAD+ <=> Acetyl-CoA + CO2 + NADH + H+ (R00209, EC 1.2.1.104). Catalysed by pyruvate dehydrogenase E1 component subunit alpha: pdhA (STVA_29230); pyruvate dehydrogenase E1 component subunit beta: pdhB_1 (STVA_29240); pyruvate dehydrogenase E1 component: STVA_27920; dihydrolipoyl dehydrogenase: STVA_29260, STVA_35040, STVA_48000; pyruvate dehydrogenase E2 component (dihydrolipoyllysine-residue acetyltransferase): pdhB_2 (STVA_29250).
  Pyruvate => Acetyl-CoA. 2 Reduced ferredoxin + Acetyl-CoA + CO2 + 2 H+ <=> 2 Oxidized ferredoxin + Pyruvate + CoA (R01196, EC 1.2.7.11). Catalysed by 2-oxoglutarate/2-oxoacid ferredoxin oxidoreductase subunit alpha: STVA_49770; 2-oxoglutarate/2-oxoacid ferredoxin oxidoreductase subunit beta: STVA_49760.
  3-Methyl-2-oxobutanoic acid => 2-Methylpropanoyl-CoA. 3-Methyl-2-oxobutanoic acid + CoA + NAD+ <=> 2-Methylpropanoyl-CoA + CO2 + NADH + H+ (R01210, EC 1.2.1.25). Catalysed by 2-oxoisovalerate dehydrogenase E1 component subunit alpha: bkdAa (STVA_35220); 2-oxoisovalerate dehydrogenase E1 component subunit beta: STVA_35210; dihydrolipoyl dehydrogenase: STVA_29260, STVA_35040, STVA_48000; 2-oxoisovalerate dehydrogenase E2 component (dihydrolipoyl transacylase): bkdB (STVA_35200).
  2-Oxobutanoate <=> (S)-2-Aminobutanoate. (S)-2-Aminobutanoate + 2-Oxoglutarate <=> 2-Oxobutanoate + L-Glutamate (R10991, EC 2.6.1.42). Catalysed by branched-chain amino acid aminotransferase: ilvE, STVA_11520, STVA_11930, STVA_18960, STVA_32220, ilvE2, STVA_37440, STVA_46020, ilvE1.
  (S)-3-Methyl-2-oxopentanoic acid => (S)-2-Methylbutanoyl-CoA. (S)-3-Methyl-2-oxopentanoic acid + CoA + NAD+ <=> (S)-2-Methylbutanoyl-CoA + CO2 + NADH + H+ (R03171, EC 1.2.1.25). Catalysed by 2-oxoisovalerate dehydrogenase E1 component subunit alpha: bkdAa; 2-oxoisovalerate dehydrogenase E1 component subunit beta: STVA_35210; dihydrolipoyl dehydrogenase: STVA_29260, STVA_35040, STVA_48000; 2-oxoisovalerate dehydrogenase E2 component (dihydrolipoyl transacylase): bkdB.
  Oxaloacetate <=> L-Aspartate. L-Aspartate + 2-Oxoglutarate <=> Oxaloacetate + L-Glutamate (R00355, EC 2.6.1.1). Catalysed by aspartate aminotransferase: STVA_03610, STVA_30000, aatA.
  alpha-Isopropylmalate => (2R,3S)-3-Isopropylmalate. (2R,3S)-3-Isopropylmalate <=> alpha-Isopropylmalate (R10170, EC 4.2.1.33). Catalysed by 3-isopropylmalate/(R)-2-methylmalate dehydratase large subunit: leuC_1, leuC_2, leuC_3, leuC_4, leuC_5; 3-isopropylmalate/(R)-2-methylmalate dehydratase small subunit: leuD_1, leuD_2, leuD_3, leuD_4, leuD_5.
  (2R,3S)-3-Isopropylmalate => 4-Methyl-2-oxopentanoate. (2R,3S)-3-Isopropylmalate + NAD+ <=> 4-Methyl-2-oxopentanoate + CO2 + NADH + H+ (R10052, EC 1.1.1.85). Catalysed by 3-isopropylmalate dehydrogenase: leuB_1, STVA_05460, leuB_2, leuB_3.
  4-Methyl-2-oxopentanoate <=> L-Leucine. L-Leucine + 2-Oxoglutarate <=> 4-Methyl-2-oxopentanoate + L-Glutamate (R01090, EC 2.6.1.42). Catalysed by branched-chain amino acid aminotransferase: ilvE, STVA_11520, STVA_11930, STVA_18960, STVA_32220, ilvE2, STVA_37440, STVA_46020, ilvE1.
  4-Methyl-2-oxopentanoate => 3-Methylbutanoyl-CoA. 4-Methyl-2-oxopentanoate + CoA + NAD+ <=> 3-Methylbutanoyl-CoA + CO2 + NADH + H+ (R01651, EC 1.2.1.25). Catalysed by 2-oxoisovalerate dehydrogenase E1 component subunit alpha: bkdAa; 2-oxoisovalerate dehydrogenase E1 component subunit beta: STVA_35210; dihydrolipoyl dehydrogenase: STVA_29260, STVA_35040, STVA_48000; 2-oxoisovalerate dehydrogenase E2 component (dihydrolipoyl transacylase): bkdB.
  L-Alanine <=> Pyruvate. L-Alanine + Glyoxylate <=> Pyruvate + Glycine (R00369, EC 2.6.1.44). Catalysed by alanine-glyoxylate transaminase / serine-glyoxylate transaminase / serine-pyruvate transaminase: STVA_13320, STVA_24510.
  2-(2'-Methylthio)ethylmalic acid <=> 3-(2'-Methylthio)ethylmalic acid (R08620, EC 4.2.1.170). Catalysed by 3-isopropylmalate/(R)-2-methylmalate dehydratase large subunit: leuC_1, leuC_2, leuC_3, leuC_4, leuC_5.
  Links 2-Oxo-5-methylthiopentanoic acid and Homomethionine. 2-Oxo-5-methylthiopentanoic acid + L-Amino acid <=> Homomethionine + 2-Oxo acid (R08622, EC 2.6.1.-). Catalysed by branched-chain amino acid aminotransferase: ilvE, STVA_11520, STVA_11930, STVA_18960, STVA_32220, ilvE2, STVA_37440, STVA_46020, ilvE1.
  2-(3'-Methylthio)propylmalic acid <=> 3-(3'-Methylthio)propylmalic acid (R08624, EC 4.2.1.170). Catalysed by 3-isopropylmalate/(R)-2-methylmalate dehydratase large subunit: leuC_1, leuC_2, leuC_3, leuC_4, leuC_5.
  Links 2-Oxo-6-methylthiohexanoic acid and Dihomomethionine. 2-Oxo-6-methylthiohexanoic acid + L-Amino acid <=> Dihomomethionine + 2-Oxo acid (R08626, EC 2.6.1.-). Catalysed by branched-chain amino acid aminotransferase: ilvE, STVA_11520, STVA_11930, STVA_18960, STVA_32220, ilvE2, STVA_37440, STVA_46020, ilvE1.
  2-(4'-Methylthio)butylmalic acid <=> 3-(4'-Methylthio)butylmalic acid (R08628, EC 4.2.1.170). Catalysed by 3-isopropylmalate/(R)-2-methylmalate dehydratase large subunit: leuC_1, leuC_2, leuC_3, leuC_4, leuC_5.
  2-(5'-Methylthio)pentylmalic acid <=> 3-(5'-Methylthio)pentylmalic acid (R08634, EC 4.2.1.170). Catalysed by 3-isopropylmalate/(R)-2-methylmalate dehydratase large subunit: leuC_1, leuC_2, leuC_3, leuC_4, leuC_5.
  2-(6'-Methylthio)hexylmalic acid <=> 3-(6'-Methylthio)hexylmalic acid (R08641, EC 4.2.1.170). Catalysed by 3-isopropylmalate/(R)-2-methylmalate dehydratase large subunit: leuC_1, leuC_2, leuC_3, leuC_4, leuC_5.
  2-(7'-Methylthio)heptylmalic acid <=> 3-(7'-Methylthio)heptylmalic acid (R08645, EC 4.2.1.170). Catalysed by 3-isopropylmalate/(R)-2-methylmalate dehydratase large subunit: leuC_1, leuC_2, leuC_3, leuC_4, leuC_5.

## Modules complete in this genome
  Valine/isoleucine biosynthesis, pyruvate => valine / 2-oxobutanoate => isoleucine (M00019)
  Ornithine biosynthesis, glutamate => ornithine (M00028)
  Citrate cycle, first carbon oxidation, oxaloacetate => 2-oxoglutarate (M00010)
  Citrate cycle, second carbon oxidation, 2-oxoglutarate => oxaloacetate (M00011)
  Leucine biosynthesis, 2-oxoisovalerate => 2-oxoisocaproate (M00432)
  Pyruvate oxidation, pyruvate => acetyl-CoA (M00307)
